# De Novo Triacylglycerol Biosynthesis TG(a-21:0/i-17:0/i-21:0) (SMP0038558, PW039462)

Organism: Homo sapiens
Category: Metabolic

## Description
A triglyceride (TG, triacylglycerol, TAG, or triacylglyceride) is an ester derived from glycerol and three fatty acids. Triglycerides are the main constituents of body fat in humans and other animals, as well as vegetable fat. They are also present in the blood to enable the bidirectional transference of adipose fat and blood glucose from the liver, and are a major component of human skin oils. (Wikipedia) De novo biosynthesis of triglycerides is also known as the phosphatidic acid pathway, and it is mainly associated with the liver and adipose tissue. All membrane-localized enzymes are coloured dark green in the image. First, dihydroxyacetone phosphate (or glycerone phosphate) from glycolysis is used by the cytosolic enzyme glycerol-3-phosphate dehydrogenase [NAD(+)] to synthesize sn-glycerol 3-phosphate. Second, the mitochondrial outer membrane enzyme glycerol-3-phosphate acyltransferase esterifies an acyl-group to the sn-1 position of sn-glycerol 3-phosphate to form 1-acyl-sn-glycerol 3-phosphate (lysophosphatidic acid or LPA). The next three steps are localized to the endoplasmic reticulum membrane. The enzyme 1-acyl-sn-glycerol-3-phosphate acyltransferase converts LPA into phosphatidic acid (1,2-diacyl-sn-glycerol 3-phosphate) by esterifying an acyl-group to the sn-2 position of the glycerol backbone. Next, magnesium-dependent phosphatidate phosphatase catalyzes the conversion of phosphatidic acid into diacylglycerol. Last, the enzyme diacylglycerol O-acyltransferase synthesizes triacylglycerol from diacylglycerol and a fatty acyl-CoA.

## Proteins
Glycerol-3-phosphate acyltransferase 1, mitochondrial (GPAM, Q9HCL2); Glycerol-3-phosphate dehydrogenase [NAD(+)], cytoplasmic (GPD1, P21695); 1-acyl-sn-glycerol-3-phosphate acyltransferase alpha (AGPAT1, Q99943); Diacylglycerol O-acyltransferase 1 (DGAT1, O75907); Phosphatidate phosphatase LPIN1 (LPIN1, Q14693)

## Metabolites
Anteisoheneicosanoyl-CoA; Coenzyme A; DG(a-21:0/i-17:0/0:0); Dihydroxyacetone phosphate; Glycerol 3-phosphate; Hydrogen Ion; Isoheneicosanoyl-CoA; Isoheptadecanoyl-CoA; LPA(a-21:0/0:0); NAD; NADH; PA(a-21:0/i-17:0); Phosphate; TG(a-21:0/i-17:0/i-21:0); Water

## Reactions
1. NADH + Dihydroxyacetone phosphate + Hydrogen Ion => NAD + Glycerol 3-phosphate; catalyst: Glycerol-3-phosphate dehydrogenase [NAD(+)], cytoplasmic (GPD1)
2. Anteisoheneicosanoyl-CoA + Glycerol 3-phosphate => Coenzyme A + LPA(a-21:0/0:0); catalyst: Glycerol-3-phosphate acyltransferase 1, mitochondrial (GPAM)
3. Isoheptadecanoyl-CoA + LPA(a-21:0/0:0) => Coenzyme A + PA(a-21:0/i-17:0); catalyst: 1-acyl-sn-glycerol-3-phosphate acyltransferase alpha (AGPAT1)
4. PA(a-21:0/i-17:0) + Water => DG(a-21:0/i-17:0/0:0) + Phosphate; catalyst: Phosphatidate phosphatase LPIN1 (LPIN1)
5. DG(a-21:0/i-17:0/0:0) + Isoheneicosanoyl-CoA => Coenzyme A + TG(a-21:0/i-17:0/i-21:0); catalyst: Diacylglycerol O-acyltransferase 1 (DGAT1)

## Linked pathways
Glycolysis via Dihydroxyacetone phosphate

## References
PMID 18238778, PMID 21873652, PMID 16214399, PMID 8944226, PMID 24549054, PMID 7772607, PMID 14702039, PMID 17974005